Gut microbiome atlas model msp_1168: Methane metabolism
Organism: Peptoniphilus harei (metagenomic species pangenome msp_1168)
3 reactions.
The model file names no subsystems; reactions are grouped by the subsystem or pathway that their identifiers have in BiGG, VMH, KEGG or MetaCyc, so a group may be only a fragment of its pathway.

1. ATP:D-fructose-6-phosphate 1-phosphotransferase (rxn00545), EC 2.7.1.11
   ATP + D-fructose-6-phosphate -> ADP + D-fructose-1,6-bisphosphate  (cytosol)

2. D-Fructose-1,6-bisphosphate 1-phosphohydrolase (rxn00549), EC 3.1.3.11
   H2O + D-fructose-1,6-bisphosphate -> Phosphate + H+ + D-fructose-6-phosphate  (cytosol)

3. D-Fructose-1,6-bisphosphate D-glyceraldehyde-3-phosphate-lyase (rxn00786), EC 4.1.2.13
   D-fructose-1,6-bisphosphate <-> Glycerone-phosphate + Glyceraldehyde3-phosphate  (cytosol)